acetate conversion to acetyl-CoA in an organism or community that the file does not name
Subsystem of Cecum.out.p_ctg.gfa.seq.fa.len.linear.fa.bin.762 (ParkinsonLab/ChickenGIT_modeling), a genome-scale metabolic model of an organism or community that the file does not name. It holds 3 reactions.

- ATP + CoA + Acetate → PPi + H+ + AMP + Acetyl-CoA in the cytosol. Acetate:CoA ligase (AMP-forming) (EC 6.2.1.1), no gene assigned.
- ATP + Acetate → PPi + Acetyl adenylate in the cytosol. ATP:acetate adenylyltransferase (EC 6.2.1.1), no gene assigned.
- CoA + Acetyl adenylate → H+ + AMP + Acetyl-CoA in the cytosol. acetyl adenylate:CoA acetyltransferase (EC 6.2.1.1), no gene assigned.